Histidine metabolism - Streptococcus agalactiae 138P
KEGG pathway sagp00340
Organism: Streptococcus agalactiae 138P (Prokaryotes > Bacteria > Bacilli > Streptococcus)
Projected from a reference pathway through KEGG orthologs, so not all of it need apply to this organism.
Class: Metabolism > Amino acid metabolism

## Reactions
L-Histidinol phosphate => L-Histidinol. L-Histidinol phosphate + H2O <=> L-Histidinol + Orthophosphate (R03013, EC 3.1.3.15). Catalysed by histidinol-phosphatase (PHP family): V193_05680.
L-Glutamate + L-Cysteine => gamma-L-Glutamyl-L-cysteine. ATP + L-Glutamate + L-Cysteine <=> ADP + Orthophosphate + gamma-L-Glutamyl-L-cysteine (R00894, EC 6.3.2.2). Catalysed by glutamate---cysteine ligase: V193_08195.
